# Metabolic pathways - Rahnella aceris ZF458 (part 1 of 10)
KEGG pathway race01100
Organism: Rahnella aceris ZF458 (Prokaryotes > Bacteria > Enterobacteria > Rahnella)
Genes are placed on KEGG's reference pathway by orthology. The organism may not use every step.
Class: Pathway map

[Fatty acid biosynthesis, elongation (module M00083, complete in this genome)]
Step 1: Acetyl-[acyl-carrier protein] + Malonyl-[acyl-carrier protein] <=> Acetoacetyl-[acp]. Acetyl-[acyl-carrier protein] + Malonyl-[acyl-carrier protein] <=> Acetoacetyl-[acp] + CO2 + Acyl-carrier protein (R04355, EC 2.3.1.179, 2.3.1.41). Catalysed by 3-oxoacyl-[acyl-carrier-protein] synthase I: fabB (JHW33_00595), JHW33_21250; 3-oxoacyl-[acyl-carrier-protein] synthase II: fabF (JHW33_08950), fabF (JHW33_16240), JHW33_21265.
Step 2: Acetoacetyl-[acp] <=> (3R)-3-Hydroxybutanoyl-[acyl-carrier protein]. (3R)-3-Hydroxybutanoyl-[acyl-carrier protein] + NADP+ <=> Acetoacetyl-[acp] + NADPH + H+ (R04533, EC 1.1.1.100). Catalysed by 3-oxoacyl-[acyl-carrier protein] reductase: JHW33_02565, JHW33_06455, fabG (JHW33_08960), JHW33_14600, JHW33_14740, fabG (JHW33_21260).
Step 3: (3R)-3-Hydroxybutanoyl-[acyl-carrier protein] <=> But-2-enoyl-[acyl-carrier protein]. (3R)-3-Hydroxybutanoyl-[acyl-carrier protein] <=> But-2-enoyl-[acyl-carrier protein] + H2O (R04428, EC 4.2.1.59). Catalysed by 3-hydroxyacyl-[acyl-carrier protein] dehydratase / trans-2-decenoyl-[acyl-carrier protein] isomerase: fabA (JHW33_01980); 3-hydroxyacyl-[acyl-carrier-protein] dehydratase: fabZ (JHW33_21055).
Step 4: But-2-enoyl-[acyl-carrier protein] <=> Butyryl-[acp]. Butyryl-[acp] + NAD+ <=> But-2-enoyl-[acyl-carrier protein] + NADH + H+ (R04429, EC 1.3.1.9). Catalysed by enoyl-[acyl-carrier protein] reductase / trans-2-enoyl-CoA reductase (NAD+): JHW33_25570.
Step 5: Butyryl-[acp] + Malonyl-[acyl-carrier protein] <=> 3-Oxohexanoyl-[acp]. Butyryl-[acp] + Malonyl-[acyl-carrier protein] <=> 3-Oxohexanoyl-[acp] + CO2 + Acyl-carrier protein (R04952, EC 2.3.1.179, 2.3.1.41). Catalysed by 3-oxoacyl-[acyl-carrier-protein] synthase I: fabB, JHW33_21250; 3-oxoacyl-[acyl-carrier-protein] synthase II: fabF, JHW33_21265.
Step 6: 3-Oxohexanoyl-[acp] <=> (3R)-3-Hydroxyhexanoyl-[acyl-carrier protein]. (3R)-3-Hydroxyhexanoyl-[acyl-carrier protein] + NADP+ <=> 3-Oxohexanoyl-[acp] + NADPH + H+ (R04953, EC 1.1.1.100). Catalysed by 3-oxoacyl-[acyl-carrier protein] reductase: JHW33_02565, JHW33_06455, fabG, JHW33_14600, JHW33_14740.
Step 7: (3R)-3-Hydroxyhexanoyl-[acyl-carrier protein] <=> trans-Hex-2-enoyl-[acp]. (3R)-3-Hydroxyhexanoyl-[acyl-carrier protein] <=> trans-Hex-2-enoyl-[acp] + H2O (R04954, EC 4.2.1.59). Catalysed by 3-hydroxyacyl-[acyl-carrier protein] dehydratase / trans-2-decenoyl-[acyl-carrier protein] isomerase: fabA; 3-hydroxyacyl-[acyl-carrier-protein] dehydratase: fabZ.
Step 8: trans-Hex-2-enoyl-[acp] <=> Hexanoyl-[acp]. Hexanoyl-[acp] + NAD+ <=> trans-Hex-2-enoyl-[acp] + NADH + H+ (R04955, EC 1.3.1.9). Catalysed by enoyl-[acyl-carrier protein] reductase / trans-2-enoyl-CoA reductase (NAD+): JHW33_25570.
Step 9: Hexanoyl-[acp] + Malonyl-[acyl-carrier protein] <=> 3-Oxooctanoyl-[acp]. Hexanoyl-[acp] + Malonyl-[acyl-carrier protein] <=> 3-Oxooctanoyl-[acp] + CO2 + Acyl-carrier protein (R04957, EC 2.3.1.179, 2.3.1.41). Catalysed by 3-oxoacyl-[acyl-carrier-protein] synthase I: fabB, JHW33_21250; 3-oxoacyl-[acyl-carrier-protein] synthase II: fabF, JHW33_21265.
Step 10: 3-Oxooctanoyl-[acp] <=> (3R)-3-Hydroxyoctanoyl-[acyl-carrier protein]. (3R)-3-Hydroxyoctanoyl-[acyl-carrier protein] + NADP+ <=> 3-Oxooctanoyl-[acp] + NADPH + H+ (R04536, EC 1.1.1.100). Catalysed by 3-oxoacyl-[acyl-carrier protein] reductase: JHW33_02565, JHW33_06455, fabG, JHW33_14600, JHW33_14740.
Step 11: (3R)-3-Hydroxyoctanoyl-[acyl-carrier protein] <=> trans-Oct-2-enoyl-[acp]. (3R)-3-Hydroxyoctanoyl-[acyl-carrier protein] <=> trans-Oct-2-enoyl-[acp] + H2O (R04537, EC 4.2.1.59). Catalysed by 3-hydroxyacyl-[acyl-carrier protein] dehydratase / trans-2-decenoyl-[acyl-carrier protein] isomerase: fabA; 3-hydroxyacyl-[acyl-carrier-protein] dehydratase: fabZ.
Step 12: trans-Oct-2-enoyl-[acp] <=> Octanoyl-[acp]. Octanoyl-[acp] + NAD+ <=> trans-Oct-2-enoyl-[acp] + NADH + H+ (R04958, EC 1.3.1.9). Catalysed by enoyl-[acyl-carrier protein] reductase / trans-2-enoyl-CoA reductase (NAD+): JHW33_25570.
Step 13: Octanoyl-[acp] + Malonyl-[acyl-carrier protein] <=> 3-Oxodecanoyl-[acp]. Octanoyl-[acp] + Malonyl-[acyl-carrier protein] <=> 3-Oxodecanoyl-[acp] + CO2 + Acyl-carrier protein (R04960, EC 2.3.1.179, 2.3.1.41). Catalysed by 3-oxoacyl-[acyl-carrier-protein] synthase I: fabB, JHW33_21250; 3-oxoacyl-[acyl-carrier-protein] synthase II: fabF, JHW33_21265.
Step 14: 3-Oxodecanoyl-[acp] <=> (3R)-3-Hydroxydecanoyl-[acyl-carrier protein]. (3R)-3-Hydroxydecanoyl-[acyl-carrier protein] + NADP+ <=> 3-Oxodecanoyl-[acp] + NADPH (R04534, EC 1.1.1.100). Catalysed by 3-oxoacyl-[acyl-carrier protein] reductase: JHW33_02565, JHW33_06455, fabG, JHW33_14600, JHW33_14740.
Step 15: (3R)-3-Hydroxydecanoyl-[acyl-carrier protein] <=> trans-Dec-2-enoyl-[acp]. (3R)-3-Hydroxydecanoyl-[acyl-carrier protein] <=> trans-Dec-2-enoyl-[acp] + H2O (R04535, EC 4.2.1.59). Catalysed by 3-hydroxyacyl-[acyl-carrier protein] dehydratase / trans-2-decenoyl-[acyl-carrier protein] isomerase: fabA; 3-hydroxyacyl-[acyl-carrier-protein] dehydratase: fabZ.
Step 16: trans-Dec-2-enoyl-[acp] <=> Decanoyl-[acp]. Decanoyl-[acp] + NAD+ <=> trans-Dec-2-enoyl-[acp] + NADH + H+ (R04961, EC 1.3.1.9). Catalysed by enoyl-[acyl-carrier protein] reductase / trans-2-enoyl-CoA reductase (NAD+): JHW33_25570.
Step 17: Decanoyl-[acp] + Malonyl-[acyl-carrier protein] <=> 3-Oxododecanoyl-[acp]. Decanoyl-[acp] + Malonyl-[acyl-carrier protein] <=> 3-Oxododecanoyl-[acp] + CO2 + Acyl-carrier protein (R04963, EC 2.3.1.179, 2.3.1.41). Catalysed by 3-oxoacyl-[acyl-carrier-protein] synthase I: fabB, JHW33_21250; 3-oxoacyl-[acyl-carrier-protein] synthase II: fabF, JHW33_21265.
Step 18: 3-Oxododecanoyl-[acp] <=> (3R)-3-Hydroxydodecanoyl-[acyl-carrier protein]. (3R)-3-Hydroxydodecanoyl-[acyl-carrier protein] + NADP+ <=> 3-Oxododecanoyl-[acp] + NADPH + H+ (R04964, EC 1.1.1.100). Catalysed by 3-oxoacyl-[acyl-carrier protein] reductase: JHW33_02565, JHW33_06455, fabG, JHW33_14600, JHW33_14740.
Step 19: (3R)-3-Hydroxydodecanoyl-[acyl-carrier protein] <=> trans-Dodec-2-enoyl-[acp]. (3R)-3-Hydroxydodecanoyl-[acyl-carrier protein] <=> trans-Dodec-2-enoyl-[acp] + H2O (R04965, EC 4.2.1.59). Catalysed by 3-hydroxyacyl-[acyl-carrier protein] dehydratase / trans-2-decenoyl-[acyl-carrier protein] isomerase: fabA; 3-hydroxyacyl-[acyl-carrier-protein] dehydratase: fabZ.
Step 20: trans-Dodec-2-enoyl-[acp] <=> Dodecanoyl-[acyl-carrier protein]. Dodecanoyl-[acyl-carrier protein] + NAD+ <=> trans-Dodec-2-enoyl-[acp] + NADH + H+ (R04724, EC 1.3.1.9). Catalysed by enoyl-[acyl-carrier protein] reductase / trans-2-enoyl-CoA reductase (NAD+): JHW33_25570.
Step 21: Dodecanoyl-[acyl-carrier protein] + Malonyl-[acyl-carrier protein] <=> 3-Oxotetradecanoyl-[acp]. Dodecanoyl-[acyl-carrier protein] + Malonyl-[acyl-carrier protein] <=> 3-Oxotetradecanoyl-[acp] + CO2 + Acyl-carrier protein (R04726, EC 2.3.1.179, 2.3.1.41). Catalysed by 3-oxoacyl-[acyl-carrier-protein] synthase I: fabB, JHW33_21250; 3-oxoacyl-[acyl-carrier-protein] synthase II: fabF, JHW33_21265.
Step 22: 3-Oxotetradecanoyl-[acp] <=> (3R)-3-Hydroxytetradecanoyl-[acyl-carrier protein]. (3R)-3-Hydroxytetradecanoyl-[acyl-carrier protein] + NADP+ <=> 3-Oxotetradecanoyl-[acp] + NADPH + H+ (R04566, EC 1.1.1.100). Catalysed by 3-oxoacyl-[acyl-carrier protein] reductase: JHW33_02565, JHW33_06455, fabG, JHW33_14600, JHW33_14740.
Step 23: (3R)-3-Hydroxytetradecanoyl-[acyl-carrier protein] <=> trans-Tetradec-2-enoyl-[acp]. (3R)-3-Hydroxytetradecanoyl-[acyl-carrier protein] <=> trans-Tetradec-2-enoyl-[acp] + H2O (R04568, EC 4.2.1.59). Catalysed by 3-hydroxyacyl-[acyl-carrier protein] dehydratase / trans-2-decenoyl-[acyl-carrier protein] isomerase: fabA; 3-hydroxyacyl-[acyl-carrier-protein] dehydratase: fabZ.
Step 24: trans-Tetradec-2-enoyl-[acp] <=> Tetradecanoyl-[acp]. Tetradecanoyl-[acp] + NAD+ <=> trans-Tetradec-2-enoyl-[acp] + NADH + H+ (R04966, EC 1.3.1.9). Catalysed by enoyl-[acyl-carrier protein] reductase / trans-2-enoyl-CoA reductase (NAD+): JHW33_25570.
Step 25: Tetradecanoyl-[acp] + Malonyl-[acyl-carrier protein] <=> 3-Oxohexadecanoyl-[acp]. Tetradecanoyl-[acp] + Malonyl-[acyl-carrier protein] <=> 3-Oxohexadecanoyl-[acp] + CO2 + Acyl-carrier protein (R04968, EC 2.3.1.179, 2.3.1.41). Catalysed by 3-oxoacyl-[acyl-carrier-protein] synthase I: fabB, JHW33_21250; 3-oxoacyl-[acyl-carrier-protein] synthase II: fabF, JHW33_21265.
Step 26: 3-Oxohexadecanoyl-[acp] <=> (3R)-3-Hydroxypalmitoyl-[acyl-carrier protein]. (3R)-3-Hydroxypalmitoyl-[acyl-carrier protein] + NADP+ <=> 3-Oxohexadecanoyl-[acp] + NADPH + H+ (R04543, EC 1.1.1.100). Catalysed by 3-oxoacyl-[acyl-carrier protein] reductase: JHW33_02565, JHW33_06455, fabG, JHW33_14600, JHW33_14740.
Step 27: (3R)-3-Hydroxypalmitoyl-[acyl-carrier protein] <=> trans-Hexadec-2-enoyl-[acp]. (3R)-3-Hydroxypalmitoyl-[acyl-carrier protein] <=> trans-Hexadec-2-enoyl-[acp] + H2O (R04544, EC 4.2.1.59). Catalysed by 3-hydroxyacyl-[acyl-carrier protein] dehydratase / trans-2-decenoyl-[acyl-carrier protein] isomerase: fabA; 3-hydroxyacyl-[acyl-carrier-protein] dehydratase: fabZ.
Step 28: trans-Hexadec-2-enoyl-[acp] <=> Hexadecanoyl-[acp]. Hexadecanoyl-[acp] + NAD+ <=> trans-Hexadec-2-enoyl-[acp] + NADH + H+ (R04969, EC 1.3.1.9). Catalysed by enoyl-[acyl-carrier protein] reductase / trans-2-enoyl-CoA reductase (NAD+): JHW33_25570.

[beta-Oxidation (module M00087, complete in this genome)]
Step 1: Palmitoyl-CoA <=> trans-Hexadec-2-enoyl-CoA. Palmitoyl-CoA + FAD <=> trans-Hexadec-2-enoyl-CoA + FADH2 (R01279, EC 1.3.8.7, 1.3.99.-). Catalysed by acyl-CoA dehydrogenase: JHW33_25870, JHW33_25890; acyl-CoA dehydrogenase: fadE (JHW33_21475).
Step 2: trans-Hexadec-2-enoyl-CoA <=> (S)-3-Hydroxyhexadecanoyl-CoA. (S)-3-Hydroxyhexadecanoyl-CoA <=> trans-Hexadec-2-enoyl-CoA + H2O (R04738, EC 4.2.1.17). Catalysed by 3-hydroxyacyl-CoA dehydrogenase / enoyl-CoA hydratase / 3-hydroxybutyryl-CoA epimerase: fadJ (JHW33_00545); 3-hydroxyacyl-CoA dehydrogenase / enoyl-CoA hydratase / 3-hydroxybutyryl-CoA epimerase / enoyl-CoA isomerase: fadB (JHW33_15135).
Step 3: (S)-3-Hydroxyhexadecanoyl-CoA <=> 3-Oxopalmitoyl-CoA. (S)-3-Hydroxyhexadecanoyl-CoA + NAD+ <=> 3-Oxopalmitoyl-CoA + NADH + H+ (R04737, EC 1.1.1.35). Catalysed by 3-hydroxyacyl-CoA dehydrogenase / enoyl-CoA hydratase / 3-hydroxybutyryl-CoA epimerase: fadJ; 3-hydroxyacyl-CoA dehydrogenase / enoyl-CoA hydratase / 3-hydroxybutyryl-CoA epimerase / enoyl-CoA isomerase: fadB.
Step 4: 3-Oxopalmitoyl-CoA <=> Tetradecanoyl-CoA + Acetyl-CoA. Tetradecanoyl-CoA + Acetyl-CoA <=> CoA + 3-Oxopalmitoyl-CoA (R03991, EC 2.3.1.16). Catalysed by acetyl-CoA acyltransferase: fadI (JHW33_00540), fadA (JHW33_15140).
Step 5: Tetradecanoyl-CoA <=> trans-Tetradec-2-enoyl-CoA. Tetradecanoyl-CoA + FAD <=> trans-Tetradec-2-enoyl-CoA + FADH2 (R03990, EC 1.3.8.7, 1.3.99.-). Catalysed by acyl-CoA dehydrogenase: JHW33_25870, JHW33_25890; acyl-CoA dehydrogenase: fadE.
Step 6: trans-Tetradec-2-enoyl-CoA <=> (S)-3-Hydroxytetradecanoyl-CoA. (S)-3-Hydroxytetradecanoyl-CoA <=> trans-Tetradec-2-enoyl-CoA + H2O (R04740, EC 4.2.1.17). Catalysed by 3-hydroxyacyl-CoA dehydrogenase / enoyl-CoA hydratase / 3-hydroxybutyryl-CoA epimerase: fadJ; 3-hydroxyacyl-CoA dehydrogenase / enoyl-CoA hydratase / 3-hydroxybutyryl-CoA epimerase / enoyl-CoA isomerase: fadB.
Step 7: (S)-3-Hydroxytetradecanoyl-CoA <=> 3-Oxotetradecanoyl-CoA. (S)-3-Hydroxytetradecanoyl-CoA + NAD+ <=> 3-Oxotetradecanoyl-CoA + NADH (R04739, EC 1.1.1.35). Catalysed by 3-hydroxyacyl-CoA dehydrogenase / enoyl-CoA hydratase / 3-hydroxybutyryl-CoA epimerase: fadJ; 3-hydroxyacyl-CoA dehydrogenase / enoyl-CoA hydratase / 3-hydroxybutyryl-CoA epimerase / enoyl-CoA isomerase: fadB.
Step 8: 3-Oxotetradecanoyl-CoA <=> Lauroyl-CoA + Acetyl-CoA. Lauroyl-CoA + Acetyl-CoA <=> CoA + 3-Oxotetradecanoyl-CoA (R03858, EC 2.3.1.16). Catalysed by acetyl-CoA acyltransferase: fadI, fadA.
Step 9: Lauroyl-CoA <=> 2-trans-Dodecenoyl-CoA. Lauroyl-CoA + FAD <=> 2-trans-Dodecenoyl-CoA + FADH2 (R03857, EC 1.3.8.7, 1.3.99.-). Catalysed by acyl-CoA dehydrogenase: JHW33_25870, JHW33_25890; acyl-CoA dehydrogenase: fadE.
Step 10: 2-trans-Dodecenoyl-CoA <=> (S)-3-Hydroxydodecanoyl-CoA. (S)-3-Hydroxydodecanoyl-CoA <=> 2-trans-Dodecenoyl-CoA + H2O (R04170, EC 4.2.1.17). Catalysed by 3-hydroxyacyl-CoA dehydrogenase / enoyl-CoA hydratase / 3-hydroxybutyryl-CoA epimerase: fadJ; 3-hydroxyacyl-CoA dehydrogenase / enoyl-CoA hydratase / 3-hydroxybutyryl-CoA epimerase / enoyl-CoA isomerase: fadB.
Step 11: (S)-3-Hydroxydodecanoyl-CoA <=> 3-Oxododecanoyl-CoA. (S)-3-Hydroxydodecanoyl-CoA + NAD+ <=> 3-Oxododecanoyl-CoA + NADH + H+ (R04741, EC 1.1.1.35). Catalysed by 3-hydroxyacyl-CoA dehydrogenase / enoyl-CoA hydratase / 3-hydroxybutyryl-CoA epimerase: fadJ; 3-hydroxyacyl-CoA dehydrogenase / enoyl-CoA hydratase / 3-hydroxybutyryl-CoA epimerase / enoyl-CoA isomerase: fadB.
Step 12: 3-Oxododecanoyl-CoA <=> Decanoyl-CoA + Acetyl-CoA. Decanoyl-CoA + Acetyl-CoA <=> CoA + 3-Oxododecanoyl-CoA (R04742, EC 2.3.1.16). Catalysed by acetyl-CoA acyltransferase: fadI, fadA.
Step 13: Decanoyl-CoA <=> trans-Dec-2-enoyl-CoA. Decanoyl-CoA + FAD <=> trans-Dec-2-enoyl-CoA + FADH2 (R04754, EC 1.3.8.7, 1.3.99.-). Catalysed by acyl-CoA dehydrogenase: JHW33_25870, JHW33_25890; acyl-CoA dehydrogenase: fadE.
Step 14: trans-Dec-2-enoyl-CoA <=> (S)-Hydroxydecanoyl-CoA. (S)-Hydroxydecanoyl-CoA <=> trans-Dec-2-enoyl-CoA + H2O (R04744, EC 4.2.1.17). Catalysed by 3-hydroxyacyl-CoA dehydrogenase / enoyl-CoA hydratase / 3-hydroxybutyryl-CoA epimerase: fadJ; 3-hydroxyacyl-CoA dehydrogenase / enoyl-CoA hydratase / 3-hydroxybutyryl-CoA epimerase / enoyl-CoA isomerase: fadB.
Step 15: (S)-Hydroxydecanoyl-CoA <=> 3-Oxodecanoyl-CoA. Reaction R04743. No gene is listed for this step.
Step 16: 3-Oxodecanoyl-CoA <=> Octanoyl-CoA + Acetyl-CoA. Octanoyl-CoA + Acetyl-CoA <=> CoA + 3-Oxodecanoyl-CoA (R03778, EC 2.3.1.16). Catalysed by acetyl-CoA acyltransferase: fadI, fadA.
Step 17: Octanoyl-CoA <=> trans-Oct-2-enoyl-CoA. Octanoyl-CoA + FAD <=> trans-Oct-2-enoyl-CoA + FADH2 (R03777, EC 1.3.8.7, 1.3.99.-). Catalysed by acyl-CoA dehydrogenase: JHW33_25870, JHW33_25890; acyl-CoA dehydrogenase: fadE.
Step 18: trans-Oct-2-enoyl-CoA <=> (S)-3-Hydroxyoctanoyl-CoA. (S)-3-Hydroxyoctanoyl-CoA <=> trans-Oct-2-enoyl-CoA + H2O (R04746, EC 4.2.1.17). Catalysed by 3-hydroxyacyl-CoA dehydrogenase / enoyl-CoA hydratase / 3-hydroxybutyryl-CoA epimerase: fadJ; 3-hydroxyacyl-CoA dehydrogenase / enoyl-CoA hydratase / 3-hydroxybutyryl-CoA epimerase / enoyl-CoA isomerase: fadB.
Step 19: (S)-3-Hydroxyoctanoyl-CoA <=> 3-Oxooctanoyl-CoA. (S)-3-Hydroxyoctanoyl-CoA + NAD+ <=> 3-Oxooctanoyl-CoA + NADH + H+ (R04745, EC 1.1.1.35). Catalysed by 3-hydroxyacyl-CoA dehydrogenase / enoyl-CoA hydratase / 3-hydroxybutyryl-CoA epimerase: fadJ; 3-hydroxyacyl-CoA dehydrogenase / enoyl-CoA hydratase / 3-hydroxybutyryl-CoA epimerase / enoyl-CoA isomerase: fadB.
Step 20: 3-Oxooctanoyl-CoA <=> Hexanoyl-CoA + Acetyl-CoA. Hexanoyl-CoA + Acetyl-CoA <=> CoA + 3-Oxooctanoyl-CoA (R04747, EC 2.3.1.16). Catalysed by acetyl-CoA acyltransferase: fadI, fadA.
Step 21: Hexanoyl-CoA <=> trans-Hex-2-enoyl-CoA. Hexanoyl-CoA + FAD <=> trans-Hex-2-enoyl-CoA + FADH2 (R04751, EC 1.3.8.7, 1.3.99.-). Catalysed by acyl-CoA dehydrogenase: JHW33_25870, JHW33_25890; acyl-CoA dehydrogenase: fadE.
Step 22: trans-Hex-2-enoyl-CoA <=> (S)-Hydroxyhexanoyl-CoA. (S)-Hydroxyhexanoyl-CoA <=> trans-Hex-2-enoyl-CoA + H2O (R04749, EC 4.2.1.17). Catalysed by 3-hydroxyacyl-CoA dehydrogenase / enoyl-CoA hydratase / 3-hydroxybutyryl-CoA epimerase: fadJ; 3-hydroxyacyl-CoA dehydrogenase / enoyl-CoA hydratase / 3-hydroxybutyryl-CoA epimerase / enoyl-CoA isomerase: fadB.
Step 23: (S)-Hydroxyhexanoyl-CoA <=> 3-Oxohexanoyl-CoA. (S)-Hydroxyhexanoyl-CoA + NAD+ <=> 3-Oxohexanoyl-CoA + NADH + H+ (R04748, EC 1.1.1.35). Catalysed by 3-hydroxyacyl-CoA dehydrogenase / enoyl-CoA hydratase / 3-hydroxybutyryl-CoA epimerase: fadJ; 3-hydroxyacyl-CoA dehydrogenase / enoyl-CoA hydratase / 3-hydroxybutyryl-CoA epimerase / enoyl-CoA isomerase: fadB.
Step 24: 3-Oxohexanoyl-CoA <=> Butanoyl-CoA + Acetyl-CoA. Acetyl-CoA + Butanoyl-CoA <=> CoA + 3-Oxohexanoyl-CoA (R01177, EC 2.3.1.16). Catalysed by acetyl-CoA acyltransferase: fadI, fadA.
Step 25: Butanoyl-CoA <=> Crotonoyl-CoA. Butanoyl-CoA + FAD <=> FADH2 + Crotonoyl-CoA (R01175, EC 1.3.8.7, 1.3.99.-). Catalysed by acyl-CoA dehydrogenase: JHW33_25870, JHW33_25890; acyl-CoA dehydrogenase: fadE.
Step 26: Crotonoyl-CoA <=> (S)-3-Hydroxybutanoyl-CoA. (S)-3-Hydroxybutanoyl-CoA <=> Crotonoyl-CoA + H2O (R03026, EC 4.2.1.17). Catalysed by 3-hydroxyacyl-CoA dehydrogenase / enoyl-CoA hydratase / 3-hydroxybutyryl-CoA epimerase: fadJ; 3-hydroxyacyl-CoA dehydrogenase / enoyl-CoA hydratase / 3-hydroxybutyryl-CoA epimerase / enoyl-CoA isomerase: fadB.
Step 27: (S)-3-Hydroxybutanoyl-CoA <=> Acetoacetyl-CoA. (S)-3-Hydroxybutanoyl-CoA + NAD+ <=> Acetoacetyl-CoA + NADH + H+ (R01975, EC 1.1.1.35). Catalysed by 3-hydroxyacyl-CoA dehydrogenase / enoyl-CoA hydratase / 3-hydroxybutyryl-CoA epimerase: fadJ; 3-hydroxyacyl-CoA dehydrogenase / enoyl-CoA hydratase / 3-hydroxybutyryl-CoA epimerase / enoyl-CoA isomerase: fadB.
Step 28: Acetoacetyl-CoA <=> Acetyl-CoA. 2 Acetyl-CoA <=> CoA + Acetoacetyl-CoA (R00238, EC 2.3.1.16). Catalysed by acetyl-CoA acyltransferase: fadI, fadA.

[Tetrahydrofolate biosynthesis, GTP => THF (module M00126, complete in this genome)]
Step 1: GTP <=> Formamidopyrimidine nucleoside triphosphate. GTP + H2O <=> Formamidopyrimidine nucleoside triphosphate (R00428, EC 3.5.4.16). Catalysed by GTP cyclohydrolase IA: folE (JHW33_01525).
Step 2: Formamidopyrimidine nucleoside triphosphate <=> 2,5-Diaminopyrimidine nucleoside triphosphate. Formamidopyrimidine nucleoside triphosphate + H2O <=> 2,5-Diaminopyrimidine nucleoside triphosphate + Formate (R05046, EC 3.5.4.16). Catalysed by GTP cyclohydrolase IA: folE.
Step 3: 2,5-Diaminopyrimidine nucleoside triphosphate <=> 2,5-Diamino-6-(5'-triphosphoryl-3',4'-trihydroxy-2'-oxopentyl)-amino-4-oxopyrimidine (R05048, EC 3.5.4.16). Catalysed by GTP cyclohydrolase IA: folE.
Step 4: 2,5-Diamino-6-(5'-triphosphoryl-3',4'-trihydroxy-2'-oxopentyl)-amino-4-oxopyrimidine <=> 7,8-Dihydroneopterin 3'-triphosphate. 7,8-Dihydroneopterin 3'-triphosphate + H2O <=> 2,5-Diamino-6-(5'-triphosphoryl-3',4'-trihydroxy-2'-oxopentyl)-amino-4-oxopyrimidine (R04639, EC 3.5.4.16). Catalysed by GTP cyclohydrolase IA: folE.
Step 5: 7,8-Dihydroneopterin 3'-triphosphate <=> Dihydroneopterin phosphate. 7,8-Dihydroneopterin 3'-triphosphate + H2O <=> Dihydroneopterin phosphate + Diphosphate (R04638, EC 3.6.1.67). Catalysed by dihydroneopterin triphosphate diphosphatase: nudB (JHW33_02790).
Step 6: Dihydroneopterin phosphate <=> 7,8-Dihydroneopterin. Reaction R04621. No gene is listed for this step.
Alternative to steps 5-6: 7,8-Dihydroneopterin 3'-triphosphate <=> 7,8-Dihydroneopterin. 7,8-Dihydroneopterin 3'-triphosphate + 3 H2O <=> 7,8-Dihydroneopterin + 3 Orthophosphate (R04620, EC 3.1.3.1). Catalysed by alkaline phosphatase: phoA (JHW33_06935).
Step 7: 7,8-Dihydroneopterin <=> 6-(Hydroxymethyl)-7,8-dihydropterin. 7,8-Dihydroneopterin <=> Glycolaldehyde + 6-(Hydroxymethyl)-7,8-dihydropterin (R03504, EC 4.1.2.25). Catalysed by 7,8-dihydroneopterin aldolase/epimerase/oxygenase: folB (JHW33_19690).
Step 8: 6-(Hydroxymethyl)-7,8-dihydropterin <=> 6-Hydroxymethyl-7,8-dihydropterin diphosphate. ATP + 6-(Hydroxymethyl)-7,8-dihydropterin <=> AMP + 6-Hydroxymethyl-7,8-dihydropterin diphosphate (R03503, EC 2.7.6.3). Catalysed by 2-amino-4-hydroxy-6-hydroxymethyldihydropteridine diphosphokinase: folK (JHW33_12545).
Step 9: From the product of step 7: 6-(Hydroxymethyl)-7,8-dihydropterin <=> Dihydropteroate. 6-(Hydroxymethyl)-7,8-dihydropterin + 4-Aminobenzoate <=> Dihydropteroate + H2O (R03066, EC 2.5.1.15). Catalysed by dihydropteroate synthase: folP (JHW33_19045).
Step 10: From the product of step 8: 6-Hydroxymethyl-7,8-dihydropterin diphosphate <=> Dihydropteroate. 6-Hydroxymethyl-7,8-dihydropterin diphosphate + 4-Aminobenzoate <=> Diphosphate + Dihydropteroate (R03067, EC 2.5.1.15). Catalysed by dihydropteroate synthase: folP.
Step 11: Dihydropteroate <=> Dihydrofolate. ATP + Dihydropteroate + L-Glutamate <=> ADP + Orthophosphate + Dihydrofolate (R02237, EC 6.3.2.12, 6.3.2.17). Catalysed by dihydrofolate synthase / folylpolyglutamate synthase: folC (JHW33_00665).
Step 12: Dihydrofolate <=> Tetrahydrofolate. Tetrahydrofolate + NAD+ <=> Dihydrofolate + NADH + H+ (R00936, EC 1.5.1.3). Catalysed by dihydrofolate reductase: folA (JHW33_13050). Alternatively: Tetrahydrofolate + NADP+ <=> Dihydrofolate + NADPH + H+ (R00939, EC 1.5.1.3). Catalysed by dihydrofolate reductase: folA.

[Citrate cycle (TCA cycle, Krebs cycle) (module M00009, complete in this genome)]
Step 1: Acetyl-CoA + Oxaloacetate <=> Citrate. Citrate + CoA <=> Acetyl-CoA + H2O + Oxaloacetate (R00351, EC 2.3.3.1). Catalysed by citrate synthase: JHW33_09960.
Step 2: Citrate <=> Isocitrate. Citrate <=> cis-Aconitate + H2O (R01325, EC 4.2.1.3). Catalysed by aconitate hydratase: acnA (JHW33_04170); aconitate hydratase 2 / 2-methylisocitrate dehydratase: acnB (JHW33_12660). Then: Isocitrate <=> cis-Aconitate + H2O (R01900, EC 4.2.1.3). Catalysed by aconitate hydratase: acnA; aconitate hydratase 2 / 2-methylisocitrate dehydratase: acnB. Alternatively: Citrate <=> Isocitrate (R01324, EC 4.2.1.3). Catalysed by aconitate hydratase: acnA; aconitate hydratase 2 / 2-methylisocitrate dehydratase: acnB.
Step 3: Isocitrate <=> 2-Oxoglutarate. Isocitrate + NADP+ <=> Oxalosuccinate + NADPH + H+ (R01899, EC 1.1.1.42). Catalysed by isocitrate dehydrogenase: icd (JHW33_08805). Then: Oxalosuccinate <=> 2-Oxoglutarate + CO2 (R00268, EC 1.1.1.42). Catalysed by isocitrate dehydrogenase: icd. Alternatively: Isocitrate + NADP+ <=> 2-Oxoglutarate + CO2 + NADPH + H+ (R00267, EC 1.1.1.42). Catalysed by isocitrate dehydrogenase: icd.
Step 4: 2-Oxoglutarate + Enzyme N6-(lipoyl)lysine => [Dihydrolipoyllysine-residue succinyltransferase] S-succinyldihydrolipoyllysine. 2-Oxoglutarate + Thiamin diphosphate <=> 3-Carboxy-1-hydroxypropyl-ThPP + CO2 (R00621, EC 1.2.4.2). Catalysed by 2-oxoglutarate dehydrogenase E1 component: sucA (JHW33_09935). Then: 3-Carboxy-1-hydroxypropyl-ThPP + Enzyme N6-(lipoyl)lysine <=> [Dihydrolipoyllysine-residue succinyltransferase] S-succinyldihydrolipoyllysine + Thiamin diphosphate (R03316, EC 1.2.4.2). Catalysed by 2-oxoglutarate dehydrogenase E1 component: sucA. Alternatively: 2-Oxoglutarate + Enzyme N6-(lipoyl)lysine <=> [Dihydrolipoyllysine-residue succinyltransferase] S-succinyldihydrolipoyllysine + CO2 (R01700, EC 1.2.4.2). Catalysed by 2-oxoglutarate dehydrogenase E1 component: sucA.
Step 5: [Dihydrolipoyllysine-residue succinyltransferase] S-succinyldihydrolipoyllysine => Succinyl-CoA + Enzyme N6-(dihydrolipoyl)lysine. Succinyl-CoA + Enzyme N6-(dihydrolipoyl)lysine <=> CoA + [Dihydrolipoyllysine-residue succinyltransferase] S-succinyldihydrolipoyllysine (R02570, EC 2.3.1.61). Catalysed by 2-oxoglutarate dehydrogenase E2 component (dihydrolipoamide succinyltransferase): odhB (JHW33_09930).
Step 6: Enzyme N6-(dihydrolipoyl)lysine <=> Enzyme N6-(lipoyl)lysine. Enzyme N6-(dihydrolipoyl)lysine + NAD+ <=> Enzyme N6-(lipoyl)lysine + NADH + H+ (R07618, EC 1.8.1.4). Catalysed by dihydrolipoyl dehydrogenase: lpdA (JHW33_12720).
Step 7: Succinyl-CoA <=> Succinate. ATP + Succinate + CoA <=> ADP + Orthophosphate + Succinyl-CoA (R00405, EC 6.2.1.5). Catalysed by succinyl-CoA synthetase alpha subunit: sucD (JHW33_09920); succinyl-CoA synthetase beta subunit: sucC (JHW33_09925).
Step 8: Succinate <=> Fumarate. Quinone + Succinate <=> Hydroquinone + Fumarate (R02164, EC 1.3.5.1). Catalysed by succinate dehydrogenase flavoprotein subunit: sdhA (JHW33_09945); succinate dehydrogenase iron-sulfur subunit: JHW33_09940; succinate dehydrogenase cytochrome b subunit: sdhC (JHW33_09955); succinate dehydrogenase membrane anchor subunit: sdhD (JHW33_09950); succinate dehydrogenase flavoprotein subunit: frdA (JHW33_18705); succinate dehydrogenase iron-sulfur subunit: JHW33_18700; succinate dehydrogenase subunit C: frdC (JHW33_18695); succinate dehydrogenase subunit D: frdD (JHW33_18690).
Step 9: Fumarate <=> (S)-Malate. (S)-Malate <=> Fumarate + H2O (R01082, EC 4.2.1.2). Catalysed by fumarate hydratase, class I: JHW33_24430; fumarate hydratase, class II: fumC (JHW33_05805).
Step 10: (S)-Malate <=> Oxaloacetate. (S)-Malate + NAD+ <=> Oxaloacetate + NADH + H+ (R00342, EC 1.1.1.37). Catalysed by malate dehydrogenase: mdh (JHW33_18970). Alternatively: (S)-Malate + Quinone <=> Oxaloacetate + Hydroquinone (R00361, EC 1.1.5.4). Catalysed by malate dehydrogenase (quinone): JHW33_17250, mqo (JHW33_17300).

[De novo purine biosynthesis, PRPP + glutamine => IMP (module M00048, complete in this genome)]
Step 1: 5-Phospho-alpha-D-ribose 1-diphosphate + L-Glutamine <=> 5-Phosphoribosylamine. 5-Phosphoribosylamine + Diphosphate + L-Glutamate <=> L-Glutamine + 5-Phospho-alpha-D-ribose 1-diphosphate + H2O (R01072, EC 2.4.2.14). Catalysed by amidophosphoribosyltransferase: purF (JHW33_00680).
Step 2: 5-Phosphoribosylamine <=> 5'-Phosphoribosylglycinamide. ATP + 5-Phosphoribosylamine + Glycine <=> ADP + Orthophosphate + 5'-Phosphoribosylglycinamide (R04144, EC 6.3.4.13). Catalysed by phosphoribosylamine---glycine ligase: purD (JHW33_14940).
Step 3: 5'-Phosphoribosylglycinamide <=> 5'-Phosphoribosyl-N-formylglycinamide. 10-Formyltetrahydrofolate + 5'-Phosphoribosylglycinamide <=> Tetrahydrofolate + 5'-Phosphoribosyl-N-formylglycinamide (R04325, EC 2.1.2.2). Catalysed by phosphoribosylglycinamide formyltransferase 1: purN (JHW33_10605). Alternatively: Formate + ATP + 5'-Phosphoribosylglycinamide <=> ADP + Orthophosphate + 5'-Phosphoribosyl-N-formylglycinamide (R06974, EC 6.3.1.21). Catalysed by phosphoribosylglycinamide formyltransferase 2: purT (JHW33_08650).
Step 4: 5'-Phosphoribosyl-N-formylglycinamide <=> 2-(Formamido)-N1-(5'-phosphoribosyl)acetamidine. ATP + 5'-Phosphoribosyl-N-formylglycinamide + L-Glutamine + H2O <=> ADP + Orthophosphate + 2-(Formamido)-N1-(5'-phosphoribosyl)acetamidine + L-Glutamate (R04463, EC 6.3.5.3). Catalysed by phosphoribosylformylglycinamidine synthase: purL (JHW33_11325).
Step 5: 2-(Formamido)-N1-(5'-phosphoribosyl)acetamidine <=> Aminoimidazole ribotide. ATP + 2-(Formamido)-N1-(5'-phosphoribosyl)acetamidine <=> ADP + Orthophosphate + Aminoimidazole ribotide (R04208, EC 6.3.3.1). Catalysed by phosphoribosylformylglycinamidine cyclo-ligase: purM (JHW33_10600).
Step 6: Aminoimidazole ribotide <=> 5-Carboxyamino-1-(5-phospho-D-ribosyl)imidazole. ATP + Aminoimidazole ribotide + HCO3- <=> ADP + Orthophosphate + 5-Carboxyamino-1-(5-phospho-D-ribosyl)imidazole (R07404, EC 6.3.4.18). Catalysed by 5-(carboxyamino)imidazole ribonucleotide synthase: purK (JHW33_10675).
Step 7: 5-Carboxyamino-1-(5-phospho-D-ribosyl)imidazole <=> 1-(5-Phospho-D-ribosyl)-5-amino-4-imidazolecarboxylate (R07405, EC 5.4.99.18). Catalysed by 5-(carboxyamino)imidazole ribonucleotide mutase: purE (JHW33_10670).
Step 8: 1-(5-Phospho-D-ribosyl)-5-amino-4-imidazolecarboxylate <=> 1-(5'-Phosphoribosyl)-5-amino-4-(N-succinocarboxamide)-imidazole. ATP + 1-(5-Phospho-D-ribosyl)-5-amino-4-imidazolecarboxylate + L-Aspartate <=> ADP + Orthophosphate + 1-(5'-Phosphoribosyl)-5-amino-4-(N-succinocarboxamide)-imidazole (R04591, EC 6.3.2.6). Catalysed by phosphoribosylaminoimidazole-succinocarboxamide synthase: purC (JHW33_10545).
